Sphingolipid metabolism in Clostridioides difficile ATCC 43255
Subsystem of AGORA2 Clostridioides difficile ATCC 43255, a genome-scale metabolic model of Clostridioides difficile ATCC 43255, version 2.01. It holds 6 reactions and 9 genes.

reaction | equation | compartment | EC | gene rule | PMID
AGAGGCERH: N-Acetyl-D-galactosaminyl-(N-acetylneuraminyl)-D-galactosyl-D-glucosylceramide Hydrolase | N-Acetyl-D-galactosaminyl-1,4-beta-N-acetylneuraminyl-2,3-alpha-D- galactosyl-1,4-beta-D-glucosylceramide + H2O <-> N-acetylneuraminate + GA2 | cytosol | - | WP_009901552.1 or UAB_RS0203060 or UAB_RS0216535 or UAB_RS0205225 or UAB_RS0216685 | -
DGALGCH: (N-Acetylneuraminyl)-D-galactosyl-D-glucosylceramide hydrolase | beta-D-Galactosyl-1,4-beta-D-glucosylceramide + N-acetylneuraminate <-> alpha-N-acetylneuraminosyl-(2->3)-beta-D-galactosyl-(1->4)-beta-D-glucosylceramide(1-) + H2O | cytosol | - | UAB_RS0216685 or UAB_RS0205225 or UAB_RS0216535 or UAB_RS0203060 or WP_009901552.1 | -
HMR_0795: Sphingomyelin Phosphodiesterase | H2O + sphingomyelin betaine -> choline phosphate(1-) + N-acylsphingosine + H+ | cytosol | 3.1.4.12 | UAB_RS0204560 or UAB_RS0204565 or UAB_RS0202250 | -
r0789: S-Adenosyl-L-Methionine:Phosphodimethylethanolamine N-Methyltransferase | Phosphodimethylethanolamine + S-Adenosyl-L-methionine <-> S-Adenosyl-L-homocysteine + choline phosphate(1-) | cytosol | 2.1.1.103 | cobA [WP_009898657.1] | -
r0788: S-Adenosyl-L-Methionine:Methylethanolamine Phosphate N-Methyltransferase | N-methylethanolaminium phosphate(1-) + S-Adenosyl-L-methionine <-> Phosphodimethylethanolamine + S-Adenosyl-L-homocysteine + 2 H+ | cytosol | 2.1.1.103 | cobA [WP_009898657.1] | -
NEU21: Sialidase, Cytosol (Neu2) | N-acetylneuraminosyl-D-galactosyl-N-acetyl-D-galactosaminyl-(N-acetylneuraminosyl)-D-galactosyl-D-glucosylceramide dianion + H2O -> N-acetylneuraminate + ganglioside GM1 | cytosol | - | UAB_RS0216535 or UAB_RS0203060 or WP_009901552.1 or UAB_RS0216685 or UAB_RS0205225 | -

Genes: WP_009901552.1, UAB_RS0203060, UAB_RS0216535, UAB_RS0205225, UAB_RS0216685, UAB_RS0204560, UAB_RS0204565, UAB_RS0202250, cobA